2-Oxocarboxylic acid metabolism - Actinosynnema mirum
KEGG pathway ami01210
Organism: Actinosynnema mirum (Prokaryotes > Bacteria > Actinomycetota > Actinosynnema)
Derived from the reference map by orthology, which does not show that the pathway is active here.
Class: Pathway map

Valine/isoleucine biosynthesis, pyruvate => valine / 2-oxobutanoate => isoleucine (module M00019, complete in this genome)
1. Pyruvate => (S)-2-Acetolactate. (S)-2-Acetolactate + CO2 <=> 2 Pyruvate (R00226, EC 2.2.1.6). Catalysed by acetolactate synthase I/II/III large subunit: Amir_2846, Amir_4859, Amir_6021; acetolactate synthase I/III small subunit: Amir_6020.
2. (S)-2-Acetolactate <=> 3-Hydroxy-3-methyl-2-oxobutanoic acid (R05071, EC 1.1.1.86). Catalysed by ketol-acid reductoisomerase: Amir_6019.
3. 3-Hydroxy-3-methyl-2-oxobutanoic acid => (R)-2,3-Dihydroxy-3-methylbutanoate. (R)-2,3-Dihydroxy-3-methylbutanoate + NADP+ <=> 3-Hydroxy-3-methyl-2-oxobutanoic acid + NADPH + H+ (R04440, EC 1.1.1.86). Catalysed by ketol-acid reductoisomerase: Amir_6019.
  Alternative to steps 2-3: (S)-2-Acetolactate => (R)-2,3-Dihydroxy-3-methylbutanoate. (R)-2,3-Dihydroxy-3-methylbutanoate + NADP+ <=> (S)-2-Acetolactate + NADPH + H+ (R04439, EC 1.1.1.86). Catalysed by ketol-acid reductoisomerase: Amir_6019.
4. (R)-2,3-Dihydroxy-3-methylbutanoate => 3-Methyl-2-oxobutanoic acid. (R)-2,3-Dihydroxy-3-methylbutanoate <=> 3-Methyl-2-oxobutanoic acid + H2O (R04441, EC 4.2.1.9). Catalysed by dihydroxy-acid dehydratase: Amir_6024.
5. 3-Methyl-2-oxobutanoic acid <=> L-Valine. L-Valine + 2-Oxoglutarate <=> 3-Methyl-2-oxobutanoic acid + L-Glutamate (R01214, EC 2.6.1.42). Catalysed by branched-chain amino acid aminotransferase: Amir_1356, Amir_4909.
6. New starting compound: 2-Oxobutanoate => (S)-2-Aceto-2-hydroxybutanoate. Pyruvate + 2-Oxobutanoate <=> (S)-2-Aceto-2-hydroxybutanoate + CO2 (R08648, EC 2.2.1.6). Catalysed by acetolactate synthase I/II/III large subunit: Amir_2846, Amir_4859, Amir_6021; acetolactate synthase I/III small subunit: Amir_6020.
7. (S)-2-Aceto-2-hydroxybutanoate <=> (R)-3-Hydroxy-3-methyl-2-oxopentanoate (R05069, EC 1.1.1.86). Catalysed by ketol-acid reductoisomerase: Amir_6019.
8. (R)-3-Hydroxy-3-methyl-2-oxopentanoate => (R)-2,3-Dihydroxy-3-methylpentanoate. (R)-2,3-Dihydroxy-3-methylpentanoate + NADP+ <=> (R)-3-Hydroxy-3-methyl-2-oxopentanoate + NADPH + H+ (R05068, EC 1.1.1.86). Catalysed by ketol-acid reductoisomerase: Amir_6019.
9. (R)-2,3-Dihydroxy-3-methylpentanoate => (S)-3-Methyl-2-oxopentanoic acid. (R)-2,3-Dihydroxy-3-methylpentanoate <=> (S)-3-Methyl-2-oxopentanoic acid + H2O (R05070, EC 4.2.1.9). Catalysed by dihydroxy-acid dehydratase: Amir_6024.
10. (S)-3-Methyl-2-oxopentanoic acid <=> L-Isoleucine. L-Isoleucine + 2-Oxoglutarate <=> (S)-3-Methyl-2-oxopentanoic acid + L-Glutamate (R02199, EC 2.6.1.42). Catalysed by branched-chain amino acid aminotransferase: Amir_1356, Amir_4909.

Citrate cycle, first carbon oxidation, oxaloacetate => 2-oxoglutarate (module M00010, complete in this genome)
1. Oxaloacetate + Acetyl-CoA => Citrate. Reaction R00351. No gene is listed for this step.
2. Citrate => Isocitrate. Citrate <=> cis-Aconitate + H2O (R01325, EC 4.2.1.3). Catalysed by aconitate hydratase A / 2-methylisocitrate dehydratase: Amir_2132. Then: Isocitrate <=> cis-Aconitate + H2O (R01900, EC 4.2.1.3). Catalysed by aconitate hydratase A / 2-methylisocitrate dehydratase: Amir_2132. Alternatively: Citrate <=> Isocitrate (R01324, EC 4.2.1.3). Catalysed by aconitate hydratase A / 2-methylisocitrate dehydratase: Amir_2132.
3. Isocitrate => 2-Oxoglutarate. Isocitrate + NADP+ <=> Oxalosuccinate + NADPH + H+ (R01899, EC 1.1.1.42). Catalysed by isocitrate dehydrogenase: Amir_6478. Then: Oxalosuccinate <=> 2-Oxoglutarate + CO2 (R00268, EC 1.1.1.42). Catalysed by isocitrate dehydrogenase: Amir_6478. Alternatively: Isocitrate + NADP+ <=> 2-Oxoglutarate + CO2 + NADPH + H+ (R00267, EC 1.1.1.42). Catalysed by isocitrate dehydrogenase: Amir_6478.

Ornithine biosynthesis, glutamate => ornithine (module M00028, complete in this genome)
1. L-Glutamate => N-Acetyl-L-glutamate. Acetyl-CoA + L-Glutamate <=> CoA + N-Acetyl-L-glutamate (R00259, EC 2.3.1.1). Catalysed by amino-acid N-acetyltransferase: Amir_5801; glutamate N-acetyltransferase / amino-acid N-acetyltransferase: Amir_5455; N-acetylglutamate synthase: Amir_0769.
2. N-Acetyl-L-glutamate => N-Acetyl-L-glutamate 5-phosphate. ATP + N-Acetyl-L-glutamate <=> ADP + N-Acetyl-L-glutamate 5-phosphate (R02649, EC 2.7.2.8). Catalysed by acetylglutamate kinase: Amir_5454.
3. N-Acetyl-L-glutamate 5-phosphate => N-Acetyl-L-glutamate 5-semialdehyde. N-Acetyl-L-glutamate 5-semialdehyde + Orthophosphate + NADP+ <=> N-Acetyl-L-glutamate 5-phosphate + NADPH + H+ (R03443, EC 1.2.1.38). Catalysed by N-acetyl-gamma-glutamyl-phosphate reductase: Amir_5456.
4. N-Acetyl-L-glutamate 5-semialdehyde => N-Acetylornithine. N-Acetylornithine + 2-Oxoglutarate <=> N-Acetyl-L-glutamate 5-semialdehyde + L-Glutamate (R02283, EC 2.6.1.11). Catalysed by acetylornithine/N-succinyldiaminopimelate aminotransferase: Amir_5453.
5. N-Acetylornithine => L-Ornithine. N-Acetylornithine + L-Glutamate <=> L-Ornithine + N-Acetyl-L-glutamate (R02282, EC 2.3.1.35). Catalysed by glutamate N-acetyltransferase / amino-acid N-acetyltransferase: Amir_5455.

Leucine biosynthesis, 2-oxoisovalerate => 2-oxoisocaproate (module M00432, complete in this genome)
1. 3-Methyl-2-oxobutanoic acid + Acetyl-CoA => alpha-Isopropylmalate. alpha-Isopropylmalate + CoA <=> Acetyl-CoA + 3-Methyl-2-oxobutanoic acid + H2O (R01213, EC 2.3.3.13). Catalysed by 2-isopropylmalate synthase: Amir_0213, Amir_6013.
2. alpha-Isopropylmalate => (2R,3S)-3-Isopropylmalate. alpha-Isopropylmalate <=> 2-Isopropylmaleate + H2O (R03968, EC 4.2.1.33). Catalysed by 3-isopropylmalate/(R)-2-methylmalate dehydratase large subunit: Amir_6006; 3-isopropylmalate/(R)-2-methylmalate dehydratase small subunit: Amir_6005. Then: (2R,3S)-3-Isopropylmalate <=> 2-Isopropylmaleate + H2O (R04001, EC 4.2.1.33). Catalysed by 3-isopropylmalate/(R)-2-methylmalate dehydratase large subunit: Amir_6006; 3-isopropylmalate/(R)-2-methylmalate dehydratase small subunit: Amir_6005.
3. (2R,3S)-3-Isopropylmalate => 4-Methyl-2-oxopentanoate. (2R,3S)-3-Isopropylmalate + NAD+ <=> (2S)-2-Isopropyl-3-oxosuccinate + NADH + H+ (R04426, EC 1.1.1.85). Catalysed by 3-isopropylmalate dehydrogenase: Amir_6014. Then: 4-Methyl-2-oxopentanoate + CO2 <=> (2S)-2-Isopropyl-3-oxosuccinate (R01652). Non-enzymatic.

Ectoine biosynthesis, aspartate => ectoine (module M00033, partly present)
1. L-Aspartate => 4-Phospho-L-aspartate. ATP + L-Aspartate <=> ADP + 4-Phospho-L-aspartate (R00480, EC 2.7.2.4). Catalysed by aspartate kinase: Amir_0217.
2. 4-Phospho-L-aspartate => L-Aspartate 4-semialdehyde. L-Aspartate 4-semialdehyde + Orthophosphate + NADP+ <=> 4-Phospho-L-aspartate + NADPH + H+ (R02291, EC 1.2.1.11). Catalysed by aspartate-semialdehyde dehydrogenase: Amir_0218.
3. L-Aspartate 4-semialdehyde => L-2,4-Diaminobutanoate. L-Glutamate + L-Aspartate 4-semialdehyde <=> 2-Oxoglutarate + L-2,4-Diaminobutanoate (R06977, EC 2.6.1.76). Catalysed by diaminobutyrate-2-oxoglutarate transaminase: Amir_2022, Amir_4204.
4. L-2,4-Diaminobutanoate => N(gamma)-Acetyldiaminobutyrate. Reaction R06978. No gene is listed for this step.
5. N(gamma)-Acetyldiaminobutyrate => Ectoine. Reaction R06979. No gene is listed for this step.

Isoleucine biosynthesis, pyruvate => 2-oxobutanoate (module M00535, partly present)
1. Pyruvate => (R)-2-Methylmalate. Reaction R07399. No gene is listed for this step.
2. (R)-2-Methylmalate => 2-Methylmaleate. (R)-2-Methylmalate <=> 2-Methylmaleate + H2O (R03896, EC 4.2.1.35). Catalysed by 3-isopropylmalate/(R)-2-methylmalate dehydratase large subunit: Amir_6006; 3-isopropylmalate/(R)-2-methylmalate dehydratase small subunit: Amir_6005.
3. 2-Methylmaleate => D-erythro-3-Methylmalate. 2-Methylmaleate + H2O <=> D-erythro-3-Methylmalate (R03898, EC 4.2.1.35). Catalysed by 3-isopropylmalate/(R)-2-methylmalate dehydratase large subunit: Amir_6006; 3-isopropylmalate/(R)-2-methylmalate dehydratase small subunit: Amir_6005.
4. D-erythro-3-Methylmalate => 2-Oxobutanoate. 2-Oxobutanoate + CO2 + NADH + H+ <=> D-erythro-3-Methylmalate + NAD+ (R00994, EC 1.1.1.85). Catalysed by 3-isopropylmalate dehydrogenase: Amir_6014.

Further reactions
  Links 2-Oxoglutarate + L-Phenylalanine and L-Glutamate + Phenylpyruvate. L-Phenylalanine + 2-Oxoglutarate <=> Phenylpyruvate + L-Glutamate (R00694, EC 2.6.1.1). Catalysed by aspartate aminotransferase: Amir_2691, Amir_6643.
  Links 2-Oxoglutarate + L-Tyrosine and L-Glutamate + 3-(4-Hydroxyphenyl)pyruvate. L-Tyrosine + 2-Oxoglutarate <=> 3-(4-Hydroxyphenyl)pyruvate + L-Glutamate (R00734, EC 2.6.1.1). Catalysed by aspartate aminotransferase: Amir_2691, Amir_6643.
  2-Oxoglutarate => Succinyl-CoA. 2 Reduced ferredoxin + Succinyl-CoA + CO2 + 2 H+ <=> 2 Oxidized ferredoxin + 2-Oxoglutarate + CoA (R01197, EC 1.2.7.11, 1.2.7.3). Catalysed by 2-oxoglutarate/2-oxoacid ferredoxin oxidoreductase subunit alpha: Amir_6664; 2-oxoglutarate/2-oxoacid ferredoxin oxidoreductase subunit beta: Amir_6665.
  2-Oxoglutarate => Succinyl-CoA. 2-Oxoglutarate + CoA + NAD+ <=> Succinyl-CoA + CO2 + NADH + H+ (R08549, EC 1.2.1.105). Catalysed by dihydrolipoyl dehydrogenase: Amir_1351, Amir_6148; multifunctional 2-oxoglutarate metabolism enzyme: Amir_6253.
  2-Oxoadipate => Glutaryl-CoA. 2-Oxoadipate + CoA + NAD+ <=> Glutaryl-CoA + CO2 + NADH + H+ (R01933, EC 1.2.1.-). Catalysed by dihydrolipoyl dehydrogenase: Amir_1351, Amir_6148.
  2-Oxoadipate <=> L-2-Aminoadipate. L-2-Aminoadipate + 2-Oxoglutarate <=> 2-Oxoadipate + L-Glutamate (R01939, EC 2.6.1.39). Catalysed by 2-aminoadipate transaminase: Amir_5490, Amir_7090.
  Pyruvate => Acetyl-CoA. Pyruvate + CoA + NAD+ <=> Acetyl-CoA + CO2 + NADH + H+ (R00209, EC 1.2.1.104). Catalysed by pyruvate dehydrogenase E1 component: Amir_1333; dihydrolipoyl dehydrogenase: Amir_1351, Amir_6148; pyruvate dehydrogenase E2 component (dihydrolipoyllysine-residue acetyltransferase): Amir_1350.
  Pyruvate => Acetyl-CoA. 2 Reduced ferredoxin + Acetyl-CoA + CO2 + 2 H+ <=> 2 Oxidized ferredoxin + Pyruvate + CoA (R01196, EC 1.2.7.11). Catalysed by 2-oxoglutarate/2-oxoacid ferredoxin oxidoreductase subunit alpha: Amir_6664; 2-oxoglutarate/2-oxoacid ferredoxin oxidoreductase subunit beta: Amir_6665.
  3-Methyl-2-oxobutanoic acid => 2-Methylpropanoyl-CoA. 3-Methyl-2-oxobutanoic acid + CoA + NAD+ <=> 2-Methylpropanoyl-CoA + CO2 + NADH + H+ (R01210, EC 1.2.1.25). Catalysed by 2-oxoisovalerate dehydrogenase E1 component subunit alpha: Amir_5003, Amir_6983; 2-oxoisovalerate dehydrogenase E1 component subunit beta: Amir_5002, Amir_6982; dihydrolipoyl dehydrogenase: Amir_1351, Amir_6148; 2-oxoisovalerate dehydrogenase E2 component (dihydrolipoyl transacylase): Amir_5001, Amir_6981.
  2-Oxobutanoate <=> (S)-2-Aminobutanoate. (S)-2-Aminobutanoate + 2-Oxoglutarate <=> 2-Oxobutanoate + L-Glutamate (R10991, EC 2.6.1.42). Catalysed by branched-chain amino acid aminotransferase: Amir_1356, Amir_4909.
  (S)-3-Methyl-2-oxopentanoic acid => (S)-2-Methylbutanoyl-CoA. (S)-3-Methyl-2-oxopentanoic acid + CoA + NAD+ <=> (S)-2-Methylbutanoyl-CoA + CO2 + NADH + H+ (R03171, EC 1.2.1.25). Catalysed by 2-oxoisovalerate dehydrogenase E1 component subunit alpha: Amir_5003, Amir_6983; 2-oxoisovalerate dehydrogenase E1 component subunit beta: Amir_5002, Amir_6982; dihydrolipoyl dehydrogenase: Amir_1351, Amir_6148; 2-oxoisovalerate dehydrogenase E2 component (dihydrolipoyl transacylase): Amir_5001, Amir_6981.
  Oxaloacetate <=> L-Aspartate. L-Aspartate + 2-Oxoglutarate <=> Oxaloacetate + L-Glutamate (R00355, EC 2.6.1.1). Catalysed by aspartate aminotransferase: Amir_2691, Amir_6643.
  alpha-Isopropylmalate => (2R,3S)-3-Isopropylmalate. (2R,3S)-3-Isopropylmalate <=> alpha-Isopropylmalate (R10170, EC 4.2.1.33). Catalysed by 3-isopropylmalate/(R)-2-methylmalate dehydratase large subunit: Amir_6006; 3-isopropylmalate/(R)-2-methylmalate dehydratase small subunit: Amir_6005.
  (2R,3S)-3-Isopropylmalate => 4-Methyl-2-oxopentanoate. (2R,3S)-3-Isopropylmalate + NAD+ <=> 4-Methyl-2-oxopentanoate + CO2 + NADH + H+ (R10052, EC 1.1.1.85). Catalysed by 3-isopropylmalate dehydrogenase: Amir_6014.
  4-Methyl-2-oxopentanoate <=> L-Leucine. L-Leucine + 2-Oxoglutarate <=> 4-Methyl-2-oxopentanoate + L-Glutamate (R01090, EC 2.6.1.42). Catalysed by branched-chain amino acid aminotransferase: Amir_1356, Amir_4909.
  4-Methyl-2-oxopentanoate => 3-Methylbutanoyl-CoA. 4-Methyl-2-oxopentanoate + CoA + NAD+ <=> 3-Methylbutanoyl-CoA + CO2 + NADH + H+ (R01651, EC 1.2.1.25). Catalysed by 2-oxoisovalerate dehydrogenase E1 component subunit alpha: Amir_5003, Amir_6983; 2-oxoisovalerate dehydrogenase E1 component subunit beta: Amir_5002, Amir_6982; dihydrolipoyl dehydrogenase: Amir_1351, Amir_6148; 2-oxoisovalerate dehydrogenase E2 component (dihydrolipoyl transacylase): Amir_5001, Amir_6981.
  L-Alanine <=> Pyruvate. L-Alanine + Glyoxylate <=> Pyruvate + Glycine (R00369, EC 2.6.1.-). Catalysed by 2-aminoadipate transaminase: Amir_5490, Amir_7090.
  2-(2'-Methylthio)ethylmalic acid <=> 3-(2'-Methylthio)ethylmalic acid (R08620, EC 4.2.1.170). Catalysed by 3-isopropylmalate/(R)-2-methylmalate dehydratase large subunit: Amir_6006.
  Links 2-Oxo-5-methylthiopentanoic acid and Homomethionine. 2-Oxo-5-methylthiopentanoic acid + L-Amino acid <=> Homomethionine + 2-Oxo acid (R08622, EC 2.6.1.-). Catalysed by branched-chain amino acid aminotransferase: Amir_1356, Amir_4909.
  2-(3'-Methylthio)propylmalic acid <=> 3-(3'-Methylthio)propylmalic acid (R08624, EC 4.2.1.170). Catalysed by 3-isopropylmalate/(R)-2-methylmalate dehydratase large subunit: Amir_6006.
  Links 2-Oxo-6-methylthiohexanoic acid and Dihomomethionine. 2-Oxo-6-methylthiohexanoic acid + L-Amino acid <=> Dihomomethionine + 2-Oxo acid (R08626, EC 2.6.1.-). Catalysed by branched-chain amino acid aminotransferase: Amir_1356, Amir_4909.
  2-(4'-Methylthio)butylmalic acid <=> 3-(4'-Methylthio)butylmalic acid (R08628, EC 4.2.1.170). Catalysed by 3-isopropylmalate/(R)-2-methylmalate dehydratase large subunit: Amir_6006.
  2-(5'-Methylthio)pentylmalic acid <=> 3-(5'-Methylthio)pentylmalic acid (R08634, EC 4.2.1.170). Catalysed by 3-isopropylmalate/(R)-2-methylmalate dehydratase large subunit: Amir_6006.
  2-(6'-Methylthio)hexylmalic acid <=> 3-(6'-Methylthio)hexylmalic acid (R08641, EC 4.2.1.170). Catalysed by 3-isopropylmalate/(R)-2-methylmalate dehydratase large subunit: Amir_6006.
  2-(7'-Methylthio)heptylmalic acid <=> 3-(7'-Methylthio)heptylmalic acid (R08645, EC 4.2.1.170). Catalysed by 3-isopropylmalate/(R)-2-methylmalate dehydratase large subunit: Amir_6006.

Modules complete in this genome
  Valine/isoleucine biosynthesis, pyruvate => valine / 2-oxobutanoate => isoleucine (M00019)
  Ornithine biosynthesis, glutamate => ornithine (M00028)
  Citrate cycle, first carbon oxidation, oxaloacetate => 2-oxoglutarate (M00010)
  Citrate cycle, second carbon oxidation, 2-oxoglutarate => oxaloacetate (M00011)
  Leucine biosynthesis, 2-oxoisovalerate => 2-oxoisocaproate (M00432)
  Pyruvate oxidation, pyruvate => acetyl-CoA (M00307)
